One subsystem of miBC2022_Anaerotardibacter_muris_CLA_AA_M13-draft (thh32/MiMiC2), a genome-scale metabolic model of an organism or community that the file does not name: 5 reactions and 2 genes.

reaction | equation | compartment | EC | gene rule | PMID
Butanoyl-CoA:oxygen 2-oxidoreductase | FADH2 + Crotonyl-CoA → H+ + FAD + Butyryl-CoA | cytosol | 1.3.8.1 | NODE_5_length_169996_cov_67.907809_86311_85166 | -
2-Methylpropanoyl-CoA:oxygen 2,3-oxidoreductase | O2 + 2 Isobutyryl-CoA → 2 H2O + 2 Methacrylyl-CoA | cytosol | 1.3.8.1 | NODE_5_length_169996_cov_67.907809_86311_85166 | -
3-Hydroxypropionyl-CoA hydro-lyase | 3-Hydroxypropanoyl-CoA ⇌ H2O + Acrylyl-CoA | cytosol | 4.2.1.116 | NODE_6_length_118137_cov_52.787489_75488_74715 | -
(S)-2-methylbutanoyl-CoA:oxygen 2,3-oxidoreductase | O2 + 2 2-Methylbutyryl-CoA → 2 H2O + 2 Tiglyl-CoA | cytosol | 1.3.8.1 | NODE_5_length_169996_cov_67.907809_86311_85166 | -
Hexanoyl-CoA:(acceptor) 2,3-oxidoreductase | H+ + FAD + Hexanoyl-CoA ⇌ FADH2 + (2E)-Hexenoyl-CoA | cytosol | 1.3.8.1 | NODE_5_length_169996_cov_67.907809_86311_85166 | -

Genes: NODE_5_length_169996_cov_67.907809_86311_85166, NODE_6_length_118137_cov_52.787489_75488_74715

Subsystem: oleate beta-oxidation